Pathway: ABC transporters - Lactiplantibacillus plantarum ZJ316
KEGG pathway lpt02010
Organism: Lactiplantibacillus plantarum ZJ316 (Prokaryotes > Bacteria > Bacilli > Lactiplantibacillus)
Projected from a reference pathway through KEGG orthologs, so not all of it need apply to this organism.
Class: Environmental Information Processing > Membrane transport

The ATP-binding cassette (ABC) transporters form one of the largest known protein families, and are widespread in bacteria, archaea, and eukaryotes. They couple ATP hydrolysis to active transport of a wide variety of substrates such as ions, sugars, lipids, sterols, peptides, proteins, and drugs. The structure of a prokaryotic ABC transporter usually consists of three components; typically two integral membrane proteins each having six transmembrane segments, two peripheral proteins that bind and hydrolyze ATP, and a periplasmic (or lipoprotein) substrate-binding protein. Many of the genes for the three components form operons as in fact observed in many bacterial and archaeal genomes. On the other hand, in a typical eukaryotic ABC transporter, the membrane spanning protein and the ATP-binding protein are fused, forming a multi-domain protein with the membrane-spanning domain (MSD) and the nucleotide-binding domain (NBD).

## Interactions and regulation (reference wiring, genes placed by orthology)
* Orthophosphate is linked to the complex of pstB1/pstB2 + pstC + pstD + pstE/pstF (relation type not given).
* L-Glutamine is linked to the complex of glnQ1 + glnPH2 (relation type not given).
* Orthophosphoric monoester is linked to the complex of phnC + phnE1/phnE2 + phnD (relation type not given).
* Teichoic acid is linked to the complex of tagH + tagG (relation type not given).
* Alkanesulfonate is linked to the complex of ssuB + zj316_0671 [ssuC] + zj316_0670 [ssuA] (relation type not given).
* L-Aspartate/L-Glutamate/L-Glutamine is linked to the complex of glnH1 + glnP1/glnM + glnQ2 (relation type not given).
* Spermidine/Putrescine is linked to the complex of potA + potB + potC + potD (relation type not given).
* Fe3+ is linked to the complex of zj316_1741 [afuC] + zj316_1739 [afuB] + zj316_1740 [afuA] (relation type not given).
* L-Cystine is linked to the complex of zj316_3046 [tcyC] + zj316_3045 [tcyB] + zj316_3047 [tcyA]/zj316_3044 [tcyA] (relation type not given).
* L-Arginine/L-Lysine/L-Histidine is linked to the complex of glnPH2 + glnQ3 (relation type not given).
* Maltose/Maltodextrin is linked to msmX (relation type not given).
* Betaine/Choline/L-Proline is linked to the complex of proV + proW + proX (relation type not given).
* Betaine/Choline/L-Proline is linked to the complex of choQ/opuA + choS/opuB/opuD + choS/opuC (relation type not given).
* Galactose oligosaccharide/Cyclomaltodextrin/Maltodextrin is linked to the complex of msmX + mdxG + mdxF + malE (relation type not given).
* L-Valine/L-Leucine/L-Isoleucine is linked to the complex of livE + livD + livC + livB + livA (relation type not given).
* Melibiose/Raffinose/Isomaltotriose is linked to msmX (relation type not given).
* Mannitol/D-Sorbitol is linked to msmX (relation type not given).
* D-Methionine is linked to the complex of metN1/metN2 + zj316_1734 [metI]/zj316_2324 [metI] + zj316_1735 [metQ]/zj316_2323 [metQ] (relation type not given).
* Sucrose/Maltose/alpha,alpha-Trehalose is linked to msmX (relation type not given).
* Oligopeptide is linked to the complex of oppF + oppD + oppC + oppB + oppA group (oppA, oppA2, zj316_0222 [oppA], zj316_0404 [oppA], zj316_0304 [oppA], zj316_0244 [oppA], zj316_0405 [oppA]) (relation type not given).
* Cellobiose is linked to msmX (relation type not given).
* alpha-1,5-L-Arabinobiose/alpha-1,5-L-Arabinotriose/alpha-1,5-L-Arabinotetraose is linked to msmX (relation type not given).
* Chitobiose is linked to msmX (relation type not given).
* Manganese is linked to the complex of mtsC + mtsB + mtsA (relation type not given).
* D-Glucose/D-Mannose is linked to msmX (relation type not given).
* Cobalt ion is linked to the complex of zj316_0310 [cbiQ] + cbiM + zj316_0309 [cbiO] (relation type not given).
* Nickel is linked to the complex of zj316_0310 [cbiQ] + cbiM + zj316_0309 [cbiO] (relation type not given).
* Biotin is linked to zj316_0529 [bioY] (relation type not given).
* Biotin is linked to the complex of ecfT/zj316_0354 [ecfT]/zj316_0420 [ecfT] + ecfA1 + zj316_0529 [bioY] + ecfA2 (relation type not given).
* sn-Glycerol 3-phosphate is linked to the complex of ugpC + ugpE + ugpA + ugpB (relation type not given).

## Genes
* zj316_0670: Nitrate/sulfonate/bicarbonate ABC transporter, substrate-binding protein [K15553]
* zj316_0671: Nitrate/sulfonate/bicarbonate ABC transporter, permease protein [K15554]
* ssuB (zj316_0672): Aliphatic sulfonates import ATP-binding protein ssuB [K15555; EC 7.6.2.14]
* zj316_1740: Iron ABC transporter, substrate binding protein [K02012]
* zj316_1739: Iron ABC transporter, permease protein [K02011]
* zj316_1741: Iron ABC transporter, ATP-binding protein [K02010; EC 7.2.2.7]
* potD (zj316_0510): Spermidine/putrescine ABC transporter,substrate binding protein [K11069]
* potC (zj316_0511): Spermidine/putrescine ABC transporter, permease protein [K11070]
* potB (zj316_0512): Spermidine/putrescine ABC transporter, permease protein [K11071]
* potA (zj316_0513): Spermidine/putrescine import ATP-binding protein PotA [K11072; EC 7.6.2.11]
* proX (zj316_3p32): Glycine/betaine/carnitine ABC transporter, substrate-binding lipoprotein(ProX) [K02002]
* proW (zj316_3p33): Glycine/betaine/carnitine ABC transporter, membrane-spanning subunit(ProW) [K02001]
* proV (zj316_3p34): Glycine/betaine/carnitine ABC transporter, ATP-binding subunit(ProV) [K02000; EC 7.6.2.9]
* choS (zj316_0558): Glycine betaine/carnitine/choline ABC transporter, substrate binding and permease protein [K05845, K05846]
* opuC (zj316_1603): Glycine betaine/carnitine/choline ABC transporter, substrate binding protein [K05845]
* opuB (zj316_1602): Glycine betaine/carnitine/choline ABC transporter, permease protein [K05846]
* opuD (zj316_1604): Glycine betaine/carnitine/choline ABC transporter, permease protein [K05846]
* choQ (zj316_0559): Glycine betaine/carnitine/choline ABC transporter, ATP-binding protein [K05847; EC 7.6.2.9]
* opuA (zj316_1601): Glycine betaine/carnitine/choline ABC transporter, ATP-binding protein [K05847; EC 7.6.2.9]
* msmX (zj316_0383): Maltodextrin ABC transporter, ATP-binding protein [K10112; EC 7.5.2.-]
* malE (zj316_0378): Maltose/maltodextrin ABC transporter, substrate binding protein [K15770]
* mdxF (zj316_0379): Maltodextrin ABC transporter, permease protein [K15771]
* mdxG (zj316_0380): Maltodextrin ABC transporter, permease protein [K15772]
* rbsD (zj316_0198): D-ribose pyranase [K06726; EC 5.4.99.62]
* ugpB (zj316_1342): Glycerol-3-phosphate ABC transporter, substrate binding protein [K05813]
* ugpA (zj316_1340): Glycerol-3-phosphate ABC transporter, permease protein [K05814]
* ugpE (zj316_1341): Glycerol-3-phosphate ABC transporter, permease protein [K05815]
* ugpC (zj316_1339): Glycerol-3-phosphate ABC transporter,ATP-binding protein [K05816; EC 7.6.2.10]
* pstE (zj316_0807): Phosphate ABC transporter, substrate binding protein [K02040]
* pstF (zj316_0797): Phosphate ABC transporter, substrate binding protein [K02040]
* pstD (zj316_0808): Phosphate ABC transporter, permease protein [K02037]
* pstC (zj316_0809): Phosphate ABC transporter, permease protein [K02038]
* pstB1 (zj316_0810): Phosphate import ATP-binding protein PstB 1 [K02036; EC 7.3.2.1]
* pstB2 (zj316_0811): Phosphate import ATP-binding protein PstB 2 [K02036; EC 7.3.2.1]
* phnD (zj316_0783): Phosphonates ABC transporter, substrate binding protein [K02044]
* phnE1 (zj316_0780): Phosphonates ABC transporter, permease protein [K02042]
* phnE2 (zj316_0781): Phosphonates ABC transporter, permease protein [K02042]
* phnC (zj316_0782): osphonates import ATP-binding protein PhnC [K02041; EC 7.3.2.2]
* glnPH2 (zj316_0857): Glutamine ABC superfamily ATP binding cassette transporter, substrate binding and permease protein [K10036, K10037]
* glnQ1 (zj316_0858): Glutamine ABC transporter, ATP-binding protein [K10038; EC 7.4.2.1]
* glnH1 (zj316_0924): Glutamine ABC transporter, substrate binding protein [K10039]
* glnP1 (zj316_0926): Glutamine ABC transporter, permease protein [K10040]
* glnM (zj316_0925): Glutamine ABC transporter, permease protein [K10040]
* glnQ2 (zj316_0923): Glutamine ABC transporter, ATP-binding protein [K10041; EC 7.4.2.1]
* zj316_3047: Cystathionine ABC transporter, substrate binding protein [K02424]
* zj316_3044: Cystine ABC transporter, substrate binding protein [K02424]
* zj316_3045: Cystine ABC transporter, permease protein [K10009]
* zj316_3046: Cystine ABC transporter, ATP-binding protein [K10010; EC 7.4.2.1]
* glnPH2 (zj316_2114): Glutamine ABC transporter, substrate binding and permease protein [K17077, K23059]
* glnQ3 (zj316_2113): Glutamine ABC transporter, ATP-binding protein [K23060; EC 7.4.2.1]
* livA (zj316_2835): Branched-chain amino acid ABC transporter,substrate binding protein [K01999]
* livB (zj316_2834): Branched-chain amino acid ABC transporter,permease protein [K01997]
* livC (zj316_2833): Branched-chain amino acid ABC transporter,permease protein [K01998]
* livD (zj316_2832): Branched-chain amino acid ABC transporter,ATP-binding protein [K01995]
* livE (zj316_2831): Branched-chain amino acid ABC transporter,ATP-binding protein [K01996]
* zj316_1735: D-methionine ABC transporter, substrate binding protein [K02073]
* zj316_2323: Lipoprotein [K02073]
* zj316_1734: D-methionine ABC transporter, permease protein [K02072]
* zj316_2324: D-Methionine-like ABC transporter,permease protein [K02072]
* metN1 (zj316_1733): Methionine import ATP-binding protein MetN 1 [K02071]
* metN2 (zj316_2325): Methionine import ATP-binding protein MetN 2 [K02071]
* oppA (zj316_0841): Oligopeptide ABC superfamily ATP binding cassette transporter, binding protein [K15580]
* zj316_0222: ABC transporter, substrate binding protein [K15580]
* zj316_0404: ABC transporter, substrate binding protein [K15580]
* zj316_0304: Extracellular protein, peptide binding protein OppA-like protein [K15580]
* oppA (zj316_1286): Oligopeptide ABC transporter, substrate binding protein [K15580]
* oppA2 (zj316_3104): Putative oligopeptide ABC transporter, oligopeptide-binding protein OppA [K15580]
* zj316_0244: Oligopeptide ABC transporter,oligopeptide-binding protein [K15580]
* zj316_0405: ABC transporter, substrate binding protein [K15580]
* oppB (zj316_1287): Oligopeptide ABC transporter, permease protein [K15581]
* oppB (zj316_3103): Putative oligopeptide ABC transporter, permease protein OppB [K15581]
* oppC (zj316_1288): Oligopeptide ABC transporter, permease protein [K15582]
* oppC (zj316_3102): Putative oligopeptide ABC transporter, permease protein OppC [K15582]
* oppD (zj316_1289): Oligopeptide ABC transporter, ATP-binding protein [K15583]
* oppD (zj316_3101): Putative oligopeptide ABC transporter, ATP-binding protein OppD [K15583]
* oppF (zj316_1290): Oligopeptide ABC transporter, ATP-binding protein [K10823]
* mtsA (zj316_1131): Manganese/zinc ABC transporter, substrate binding protein [K19975]
* mtsB (zj316_1130): Manganese ABC transporter, permease protein [K19976]
* mtsC (zj316_1129): Manganese ABC transporter, ATP-binding protein [K19973; EC 7.2.2.5]
* cbiM (zj316_0311): Cobalt ABC transporter, substrate-binding protein [K02007]
* zj316_0310: Cobalt ABC transporter, permease protein [K02008]
* zj316_0309: Cobalt ABC transporter, ATP-binding protein (Putative) [K02006]
* zj316_0529: Biotin transporter [K03523]
* zj316_0354: Cobalt (Or cobalamine) ABC transporter,permease protein [K16785]
* ecfT (zj316_1110): Energy-coupling factor transporter transmembrane protein EcfT [K16785]
* zj316_0420: ABC transporter, permease protein [K16785]
* ecfA1 (zj316_1108): Energy-coupling factor transporter ATP-binding protein EcfA 1 [K16786; EC 7.-.-.-]
* ecfA2 (zj316_1109): Energy-coupling factor transporter ATP-binding protein EcfA 2 [K16787; EC 7.-.-.-]
* tagG (zj316_0534): Teichoic acid ABC transporter, permease protein [K09692]
* tagH (zj316_0535): Teichoic acids export ATP-binding protein TagH [K09693; EC 7.5.2.4]
* zj316_0521: Acetoin ABC transporter, permease protein [K16919]
* zj316_0520: Acetoin ABC transporter, ATP-binding protein [K16921]
* zj316_1942: Acetoin ABC transporter, ATP-binding protein [K16921]
* zj316_2759: ABC transporter, ATP-binding and permease protein [K18889]
* zj316_2757: ABC transporter, ATP-binding and permease protein [K18890]
* zj316_2428: Efflux ABC transporter, ATP-binding and permease protein [K18104; EC 7.6.2.2]
* zj316_2817: Multidrug ABC transporter, ATP-binding and permease protein [K18104; EC 7.6.2.2]
* zj316_2904: Multidrug ABC transporter, ATP-binding and permease protein [K18891]
* zj316_2903: Multidrug ABC transporter, ATP-binding and permease protein [K18892]
* zj316_2358: ABC transporter, ATP-binding and permease protein [K18887]
* zj316_2357: ABC transporter, ATP-binding and permease protein [K18888]
* plnG (zj316_0589): Bacteriocin ABC-transporter, ATP-binding and permease protein PlnG [K20344]
* plnG (zj316_0590): Bacteriocin ABC-transporter, ATP-binding and permease protein PlnG [K20344]
* cydD (zj316_1162): Cytochrome D ABC transporter, ATP-binding and permease protein [K16012]
* cydC (zj316_1161): Cytochrome D ABC transporter, ATP-binding and permease protein [K16013]
* zj316_0419: ABC transporter, ATP-binding protein [K18231]
